AGORA2 Escherichia coli 7 1982: genome-scale metabolic model of Escherichia coli 7 1982 (version 2.01)
AGORA2 reconstructs the metabolism of human-associated microbes: drafts from KBase/ModelSEED refined with the DEMETER pipeline (Heinken et al. 2023, PMID 36658342).

The model has 3583 reactions, 3129 metabolites and 1393 genes. Metabolites by compartment: cytosol 2019, extracellular space 555, periplasm 555.

Subsystems (reactions, genes):
- Transport, periplasmatic: 1141, 0
- Exchange/demand reaction: 575, 120
- Glycerophospholipid metabolism: 205, 78
- Drug metabolism: 184, 5
- Fatty acid synthesis: 132, 14
- Nucleotide interconversion: 86, 72
- Arginine and proline metabolism: 45, 73
- Cell wall biosynthesis: 39, 36
- Reactions with no subsystem: 39, 21
- Glycolysis/gluconeogenesis: 38, 64
- Xenobiotics metabolism: 36, 41
- Pyruvate metabolism: 35, 70
- Phenylalanine metabolism: 33, 36
- Fructose and mannose metabolism: 33, 56
- Valine, leucine, and isoleucine metabolism: 32, 37
- Methionine and cysteine metabolism: 30, 41
- Lipopolysaccharide biosynthesis: 30, 34
- Folate metabolism: 29, 32
- Ubiquinone and other terpenoid-quinone biosynthesis: 28, 18
- Pentose phosphate pathway: 27, 36
- Pentose and glucuronate interconversions: 27, 44
- Starch and sucrose metabolism: 27, 28
- Citric acid cycle: 24, 36
- Flavonoid, isoflavonoid, and polyphenol metabolism: 24, 21
- Pyrimidine synthesis: 23, 22
- Lysine metabolism: 21, 22
- Fatty acid oxidation: 21, 24
- Vitamin B12 metabolism: 21, 16
- Glycine, serine, alanine, and threonine metabolism: 21, 34
- NAD metabolism: 20, 26
- Terpenoid backbone biosynthesis: 20, 17
- Biotin metabolism: 19, 13
- Propanoate metabolism: 18, 32
- Tryptophan metabolism: 18, 27
- Aminosugar metabolism: 18, 30
- Peptide metabolism: 18, 11
- Miscellaneous: 17, 34
- Histidine metabolism: 17, 21
- Pyrimidine catabolism: 16, 18
- Glyoxylate and dicarboxylate metabolism: 16, 37
- Vitamin B2 metabolism: 16, 21
- Vitamin B6 metabolism: 15, 19
- Thiamine metabolism: 15, 22
- Galactose metabolism: 15, 21
- Purine catabolism: 14, 20
- Alanine and aspartate metabolism: 14, 19
- CoA synthesis: 13, 12
- Glutamate metabolism: 13, 25
- Purine synthesis: 13, 13
- Sphingolipid metabolism: 13, 8
- Glutathione metabolism: 12, 24
- Sulfur metabolism: 12, 21
- Inositol phosphate metabolism: 11, 10
- Tyrosine metabolism: 9, 17
- Urea cycle: 9, 19
- Heme synthesis: 9, 11
- Ascorbate and aldarate metabolism: 8, 12
- Butanoate metabolism: 8, 7
- Beta-alanine metabolism: 8, 18
- N-glycan degradation: 8, 9
- Nitrogen metabolism: 7, 6
- Bile acid metabolism: 6, 2
- Plant polysaccharide degradation: 6, 5
- Nucleotide sugar metabolism: 6, 11
- Others: 6, 8
- Methane metabolism: 5, 6
- Cholesterol metabolism: 5, 6
- O-glycan degradation: 5, 3
- Naphthalene degradation: 5, 3
- Unassigned: 5, 8
- Aminobenzoate degradation: 4, 7
- Nucleotide salvage pathway: 4, 6
- Phenylpropanoid biosynthesis: 4, 2
- Squalene and cholesterol synthesis: 4, 8
- Geraniol degradation: 4, 8
- Vitamin A metabolism: 4, 10
- Fluorobenzoate degradation: 3, 1
- Benzoate degradation: 3, 2
- Tetrahydrobiopterin metabolism: 3, 2
- Primary amine metabolism: 3, 4
- Fatty acid biosynthesis: 3, 2
- Taurine and hypotaurine metabolism: 3, 7
- ROS detoxification: 3, 12
- Polycyclic aromatic hydrocarbon degradation: 2, 1
- Zeatin biosynthesis: 2, 2
- Toluene degradation: 2, 3
- Atrazine degradation: 2, 2
- Oxidative phosphorylation: 2, 3
- Steroid metabolism: 2, 4
- Biosynthesis of siderophore group nonribosomal peptides: 2, 3
- Polyketide sugar unit biosynthesis: 2, 2
- Diterpenoid biosynthesis: 2, 1
- tRNA Charging: 2, 3
- Bile acid synthesis: 2, 8
- Histone phosphorylation: 2, 5
- Limonene and pinene degradation: 2, 2
- CoA catabolism: 2, 3
- Isoquinoline alkaloid biosynthesis: 2, 3
- Selenoamino acid metabolism: 2, 4
- Carbon fixation pathways in prokaryotes: 1, 4
- Glycine, serine and threonine metabolism: 1, 1
- Transport, extracellular: 1, 0
- C5-branched dibasic acid metabolism: 1, 2
- Nicotine degradation: 1, 1
- Heparan sulfate degradation: 1, 2
- Glycosphingolipid metabolism: 1, 2
- Arachidonic acid metabolism: 1, 2
- D-Arginine and D-ornithine metabolism: 1, 2
- Cyanoamino acid metabolism: 1, 2
- Lipoate metabolism: 1, 2
- Carbon fixation in photosynthetic organisms: 1, 1